blankName (saracardoso/Metabolic_Models): Phenylalanine metabolism
Organism: Homo sapiens
6 reactions and 3 genes.

reaction | equation | compartment | EC | gene rule | PMID
MAR01616: Phenylalanine Transaminase, Mitochondrial | AKG + phenylalanine <-> glutamate + phenylpyruvate | mitochondria | 2.6.1.58 | GOT2 or TAT | -
MAR09936: Formation of Phenyl-Lactate | NAD+ + Phenyllactate -> H+ + NADH + phenylpyruvate | cytosol | 1.1.1.28 | - | - Closed in the default model.
MAR09971: Hydroxylation of 3- (3-Hydroxyphenyl)Propionate | H+ + NADPH + O2 + 3-(3-Hydroxy-Phenyl)Propionate -> H2O + NADP+ + 3-(3-Hydroxy-Phenyl)Propionate Hydroxy Derivative | cytosol | 3.1.1.4 | - | 11375750
MAR10443: Glucuronidation of 3- (3-Hydroxyphenyl)Propionate Hydroxy Derivative | UDP-glucuronate + 3-(3-Hydroxy-Phenyl)Propionate Hydroxy Derivative -> H+ + UDP + 3-(3-Hydroxy-Phenyl)Propionate Hydroxy Derivative Glucuronide | cytosol | - | - | 11375750
MAR11295: Phenylacetate Coenzyme A Ligase, Mitochondrial | ATP + CoA + phenylacetate -> AMP + PPi + phenylacetyl-CoA | mitochondria | - | - | - Closed in the default model.
MAR10459: Glycine-N-Acetyltransferase | glycine + phenylacetyl-CoA -> CoA + H+ + phenylacetylglycine | mitochondria | - | GLYAT | 18854818, 21591676 Closed in the default model.